Cardiolipin Biosynthesis CL(i-13:0/a-13:0/i-16:0/a-13:0)[rac] (SMP0408880)

Organism: Mus musculus
Category: Metabolite Pathway / Metabolic

Description:
Cardiolipin (CL) is an important component of the inner mitochondrial membrane where it constitutes about 20% of the total lipid composition. It is essential for the optimal function of numerous enzymes that are involved in mitochondrial energy metabolism (Wikipedia). Cardiolipin biosynthesis occurs mainly in the mitochondria, but there also exists an alternative synthesis route for CDP-diacylglycerol that takes place in the endoplasmic reticulum. This second route may supplement this pathway. All membrane-localized enzymes are coloured dark green in the image. First, dihydroxyacetone phosphate (or glycerone phosphate) from glycolysis is used by the cytosolic enzyme glycerol-3-phosphate dehydrogenase [NAD(+)] to synthesize sn-glycerol 3-phosphate. Second, the mitochondrial outer membrane enzyme glycerol-3-phosphate acyltransferase esterifies an acyl-group to the sn-1 position of sn-glycerol 3-phosphate to form 1-acyl-sn-glycerol 3-phosphate (lysophosphatidic acid or LPA). Third, the enzyme 1-acyl-sn-glycerol-3-phosphate acyltransferase converts LPA into phosphatidic acid (PA or 1,2-diacyl-sn-glycerol 3-phosphate) by esterifying an acyl-group to the sn-2 position of the glycerol backbone. PA is then transferred to the inner mitochondrial membrane to continue cardiolipin synthesis. Fourth, magnesium-dependent phosphatidate cytidylyltransferase catalyzes the conversion of PA into CDP-diacylglycerol. Fifth, CDP-diacylglycerol--glycerol-3-phosphate 3-phosphatidyltransferase synthesizes phosphatidylglycerophosphate (PGP). Sixth, phosphatidylglycerophosphatase and protein-tyrosine phosphatase dephosphorylates PGP to form phosphatidylglycerol (PG). Last, cardiolipin synthase catalyzes the synthesis of cardiolipin by transferring a phosphatidyl group from a second CDP-diacylglycerol to PG. It requires a divalent metal cation cofactor.

References:
PMID 3027100, PMID 3755721, PMID 3015943, PMID 1721057, PMID 16682971, PMID 16141072